Path2Models BMID000000141938: Glycerophospholipid metabolism
Organism: Parvibaculum lavamentivorans (strain DS-1 / DSM 13023 / NCIMB 13966)
26 reactions and 30 genes.
The model assigns no subsystems; reactions are grouped by the KEGG pathway of their KEGG reaction, so a group may be only a fragment of its pathway. Arrows are two-way because the pipeline did not curate directions.

reaction | equation | compartment | EC | gene rule | PMID
MNXR58187_i: CDP-diacylglycerol:L-serine 3-phosphatidyltransferase | H(+) + CMP + 3-sn-phosphatidyl-L-serine <-> a CDP-diacylglycerol + L-serine | intracellular | 2.7.8.8 | Plav_1115 or MetaCyc_GHQA_1128_MONOMER | -
MNXR26340_i: CDP-diacylglycerol:choline O-phosphatidyltransferase | H(+) + a 1,2-diacyl-sn-glycero-3-phosphocholine + CMP <-> a CDP-diacylglycerol + choline | intracellular | 2.7.8.24 | Plav_1484 or MetaCyc_GHQA_1501_MONOMER | -
MNXR5890_i: CTP:phosphatidate cytidyltransferase | H(+) + diphosphate(3-) + a CDP-diacylglycerol <-> H(+) + a 1,2-diacylglycerol-3-phosphate + CTP(3-) | intracellular | 2.7.7.41 | Plav_3191 or MetaCyc_GHQA_3235_MONOMER | -
MNXR7806_i: acyl-CoA:1-acyl-sn-glycerol-3-phosphate 2-O-acyltransferase | a 1,2-diacylglycerol-3-phosphate + CoA <-> 1-acyl-sn-glycerol 3-phosphate + acyl-CoA | intracellular | 2.3.1.51 | Plav_1592 or Plav_3616 | -
MNXR6027_i: acyl-CoA:sn-glycerol-3-phosphate 1-O-acyltransferase | CoA + 1-acyl-sn-glycerol 3-phosphate <-> acyl-CoA + sn-glycerol 3-phosphate(2-) | intracellular | 2.3.1.15 | Plav_2834 or Plav_2922 | -
MNXR2803_i: sn-Glycero-3-phosphoethanolamine glycerophosphohydrolase | H2O + sn-glycero-3-phosphoethanolamine zwitterion <-> H(+) + ethanolamine + sn-glycerol 3-phosphate(2-) | intracellular | 3.1.4.2, 3.1.4.46 | Plav_0208 or Plav_2904 | -
MNXR57369_i: L-1-phosphatidylethanolamine:L-serine phosphatidyltransferase | ethanolamine + 3-sn-phosphatidyl-L-serine <-> sn-glycero-3-phosphoethanolamine zwitterion + L-serine | intracellular | 2.7.8.29 | Plav_1114 | -
MNXR56242_i: 1-Acyl-sn-glycero-3-phosphoethanolamine aldehydohydrolase | H2O + 1-acyl-sn-glycero-3-phosphoethanolamine <-> H(+) + sn-glycero-3-phosphoethanolamine zwitterion + fatty acid anion | intracellular | 3.1.1.5 | Plav_1981 | -
MNXR5602_i: L-2-Lysophosphatidylethanolamine aldehydohydrolase | H2O + 2-acyl-sn-glycero-3-phosphoethanolamine <-> sn-glycero-3-phosphoethanolamine zwitterion + fatty acid anion | intracellular | 3.1.1.5 | Plav_1981 | -
MNXR56382_i: R02744 | H2O + 2-acylglycerophosphocholine <-> H(+) + L-alpha-glycerophosphocholine + fatty acid anion | intracellular | 3.1.1.5 | Plav_1981 | -
MNXR54747_i: 1-Acyl-sn-glycero-3-phosphocholine acylhydrolase | H2O + 1-acylglycerophosphocholine <-> L-alpha-glycerophosphocholine + fatty acid anion | intracellular | 3.1.1.4, 3.1.1.5 | Plav_1981 | -
MNXR2802_i: sn-Glycero-3-phosphocholine glycerophosphohydrolase | H2O + L-alpha-glycerophosphocholine <-> H(+) + sn-glycerol 3-phosphate(2-) + choline | intracellular | 3.1.4.2, 3.1.4.46 | Plav_0208 or Plav_2904 | -
MNXR2438_i: sn-Glycerol-3-phosphate:NAD+ 2-oxidoreductase | H(+) + NADH(2-) + glycerone phosphate <-> sn-glycerol 3-phosphate(2-) + NAD(+) | intracellular | 1.1.1.261, 1.1.1.8, 1.1.1.94 | Plav_1343 | -
MNXR2439_i: sn-Glycerol-3-phosphate:NADP+ 2-oxidoreductase | H(+) + NADPH + glycerone phosphate <-> NADP(+) + sn-glycerol 3-phosphate(2-) | intracellular | 1.1.1.261, 1.1.1.94 | Plav_1343 or MetaCyc_GHQA_1358_MONOMER | -
MNXR55514_i: sn-Glycerol-3-phosphate:(acceptor) 2-oxidoreductase | H(+) + sn-glycerol 3-phosphate(2-) + FAD <-> H(+) + FADH2 + glycerone phosphate | intracellular | 1.1.5.3, 1.1.99.5 | Plav_1671 | -
MNXR56093_i: Phosphatidylglycerophosphate phosphohydrolase | H2O + 3-(3-sn-phosphatidyl)-sn-glycerol 1-phosphate <-> sn-glycerol 3-phosphate(2-) + phosphate | intracellular | 3.1.3.27 | Plav_3133 or MetaCyc_GHQA_3177_MONOMER | -
MNXR1099_i: CDP-diacylglycerol:sn-glycerol-3-phosphate 3-phosphatidyltransferase | H(+) + CMP + 3-(3-sn-phosphatidyl)-sn-glycerol 1-phosphate <-> a CDP-diacylglycerol + sn-glycerol 3-phosphate(2-) | intracellular | 2.7.8.5 | Plav_2275 or MetaCyc_GHQA_2303_MONOMER | -
MNXR59314_i: CDP-diacylglycerol:phosphatidylglycerol 3-phosphatidyltransferase | H(+) + CMP + a cardiolipin <-> a CDP-diacylglycerol + sn-glycerol 3-phosphate(2-) | intracellular | 2.7.8.-, 2.7.8.5 | Plav_1882 | -
MNXR56282_i: R07390 | alditol + a cardiolipin <-> 2 sn-glycerol 3-phosphate(2-) | intracellular | 2.7.8.- | Plav_1882 | -
MNXR56304_i: Phsophatidyl-L-serine carboxy-lyase | H(+) + 3-sn-phosphatidyl-L-serine <-> CO(2) + sn-glycero-3-phosphoethanolamine zwitterion | intracellular | 4.1.1.65 | Plav_1114 or MetaCyc_GHQA_1127_MONOMER | -
MNXR56801_i: S-Adenosyl-L-methionine:phosphatidylethanolamine N-methyltransferase | H(+) + S-adenosyl-L-homocysteine + phosphatidyl-N-methylethanolamine <-> S-adenosyl-L-methionine + sn-glycero-3-phosphoethanolamine zwitterion | intracellular | 2.1.1.17 | Plav_2189 or MetaCyc_GHQA_2216_MONOMER | -
MNXR35594_i: S-Adenosyl-L-methionine:phosphatidyl-N-dimethylethanolamine N-methyltransferase | H(+) + a 1,2-diacyl-sn-glycero-3-phosphocholine + S-adenosyl-L-homocysteine <-> S-adenosyl-L-methionine + phosphatidyl-N,N-dimethylethanolamine | intracellular | 2.1.1.16, 2.1.1.71 | Plav_2189 or MetaCyc_GHQA_2216_MONOMER | -
MNXR48573_i: S-Adenosyl-L-methionine:phosphatidyl-N-methylethanolamine N-methyltransferase | H(+) + S-adenosyl-L-homocysteine + phosphatidyl-N,N-dimethylethanolamine <-> S-adenosyl-L-methionine + phosphatidyl-N-methylethanolamine | intracellular | 2.1.1.16, 2.1.1.71 | Plav_2189 or MetaCyc_GHQA_2216_MONOMER | -
MNXR22077_i: S-adenosyl-L-methionine:1,2-diacyl-sn-glycerol 3-amino-3-carboxypropyltransferase | H(+) + a diacylglycerolhomoserine + 5'-S-methyl-5'-thioadenosine <-> S-adenosyl-L-methionine + 1,2-diacyl-sn-glycerol | intracellular | - | Plav_0819 | -
MNXR1417_i: ATP:1,2-diacylglycerol 3-phosphotransferase | H(+) + a 1,2-diacylglycerol-3-phosphate + ADP <-> ATP + 1,2-diacyl-sn-glycerol | intracellular | 2.7.1.107 | MetaCyc_GHQA_1608_MONOMER or MetaCyc_GHQA_1689_MONOMER or MetaCyc_GHQA_2019_MONOMER | -
MNXR22078_i: S-adenosylmethionine:diacylglycerylhomoserine N-methyltransferase (diacylglyceryl-N,N,N-trimethylhomoserine-forming) | 3 H(+) + a diacylglyceryl-N,N,N-trimethylhomoserine + 3 S-adenosyl-L-homocysteine <-> a diacylglycerolhomoserine + 3 S-adenosyl-L-methionine | intracellular | - | Plav_0820 | -